One subsystem of GCA_010669225.1 (dienerlab/2026_strain_course), a genome-scale metabolic model of an organism or community that the file does not name: 3 reactions and 3 genes.

- NAD + Xylitol ⇌ H+ + NADH + D-Lyxulose in the cytosol. Xylitol:NAD+ 2-oxidoreductase (D-xylulose-forming) (EC 1.1.1.9), encoded by CP048627_1_755. KEGG R01896; MetaNetX MNXR105262.
- ATP + D-Lyxulose → H+ + ADP + D-Xylulose5-phosphate in the cytosol. ATP:D-xylulose 5-phosphotransferase (EC 2.7.1.17), encoded by CP048627_1_2297 or CP048627_1_2357. KEGG R01639; MetaNetX MNXR105255.
- NAD + Xylitol ⇌ H+ + NADH + L-Lyxulose in the cytosol. xylitol:NAD oxidoreductase (EC 1.1.1.9), encoded by CP048627_1_755. KEGG R01896; MetaNetX MNXR105262.

Genes: CP048627_1_2297, CP048627_1_2357, CP048627_1_755

Subsystem: xylitol degradation